# Metabolic pathways - Xenopus laevis (African clawed frog) (part 15 of 15)
KEGG pathway xla01100
Organism: Xenopus laevis (African clawed frog) (Eukaryotes > Animals > Amphibians > Anura)
Genes are placed on KEGG's reference pathway by orthology. The organism may not use every step.

Further reactions
(S)-2-Aminobutanoate <=> gamma-L-Glutamyl-L-2-aminobutyrate. ATP + L-Glutamate + (S)-2-Aminobutanoate <=> ADP + Orthophosphate + gamma-L-Glutamyl-L-2-aminobutyrate (R10993, EC 6.3.2.2). Catalysed by glutamate---cysteine ligase catalytic subunit: gclc.L, gclc.S; glutamate---cysteine ligase regulatory subunit: gclm.L.
gamma-L-Glutamyl-L-2-aminobutyrate <=> Ophthalmate. ATP + gamma-L-Glutamyl-L-2-aminobutyrate + Glycine <=> ADP + Orthophosphate + Ophthalmate (R10994, EC 6.3.2.3). Catalysed by glutathione synthase: gss.L.
1-Phosphatidyl-1D-myo-inositol 3,5-bisphosphate <=> 1-Phosphatidyl-1D-myo-inositol 3-phosphate. 1-Phosphatidyl-1D-myo-inositol 3,5-bisphosphate + H2O <=> 1-Phosphatidyl-1D-myo-inositol 3-phosphate + Orthophosphate (R12124, EC 3.1.3.-). Catalysed by phosphatidylinositol 3,5-bisphosphate 5-phosphatase: fig4.L (108716835).
Polyprenol <=> Dolichol. Dolichol + NADP+ <=> Polyprenol + NADPH + H+ (R12299, EC 1.3.1.94). Catalysed by 3-oxo-5-alpha-steroid 4-dehydrogenase 3 / polyprenol reductase: srd5a3.L, srd5a3.S.
Dolichol <=> Dolichyl phosphate. CTP + Dolichol <=> CDP + Dolichyl phosphate (R01018, EC 2.7.1.108). Catalysed by dolichol kinase: 108699959, dolk.S (444437).
Dolichol <=> Dolichal. Dolichol + NADP+ <=> Dolichal + NADPH + H+ (R13403, EC 1.1.1.441). Catalysed by polyprenol dehydrogenase [NAD(P)H]: dhrsx.L (447183).
Dolichal <=> ditrans,polycis-Polyprenal. Dolichal + NADP+ <=> ditrans,polycis-Polyprenal + NADPH + H+ (R13444, EC 1.3.1.94). Catalysed by 3-oxo-5-alpha-steroid 4-dehydrogenase 3 / polyprenol reductase: srd5a3.L, srd5a3.S.
C22972 <=> C22966 + Hexadecanoic acid. C22972 + H2O <=> C22966 + Hexadecanoic acid (R12687, EC 3.-.-.-). Catalysed by GPI inositol-deacylase: pgap1.L.
C22966 <=> C22967. C22966 + H2O <=> C22967 + Unsaturated fatty acid (R13395, EC 3.1.1.-). Catalysed by post-GPI attachment to proteins factor 3: pgap3.L.
Daidzin <=> Daidzein. Daidzin + H2O <=> Daidzein + beta-D-Glucose (R13051, EC 3.2.1.21). Catalysed by beta-glucosidase: 108709545; beta-glucosidase: gba3.L.
Sialyl-3-paragloboside <=> IV4GalNAcb-SPG ganglioside. Sialyl-3-paragloboside + UDP-N-acetyl-D-galactosamine <=> IV4GalNAcb-SPG ganglioside + UDP (R13169, EC 2.4.1.165). Catalysed by beta-1,4-N-acetylgalactosaminyltransferase 2: b4galnt2.L (108700822), b4galnt2.S (108702178).
Globo-H <=> Globo-A. Globo-H + UDP-N-acetyl-D-galactosamine <=> Globo-A + UDP (R13171, EC 2.4.1.40). Catalysed by histo-blood group ABO system transferase: abo.2.L, abo.4.L, abo.5.L, abo.6.L, abo.6.S, 108714350, 108715628, abo.3.L.
Globo-H <=> Globo-B. Globo-H + UDP-D-galactose <=> Globo-B + UDP (R13172, EC 2.4.1.37). Catalysed by histo-blood group ABO system transferase: abo.2.L, abo.4.L, abo.5.L, abo.6.L, abo.6.S, 108714350, 108715628, abo.3.L.
5alpha-Pregnane-3,20-dione <=> 5alpha-Pregnan-17alpha-ol-3,20-dione. 5alpha-Pregnane-3,20-dione + [Reduced NADPH---hemoprotein reductase] + Oxygen <=> 5alpha-Pregnan-17alpha-ol-3,20-dione + [Oxidized NADPH---hemoprotein reductase] + H2O (R13212, EC 1.14.14.19). Catalysed by steroid 17alpha-monooxygenase / 17alpha-hydroxyprogesterone deacetylase: cyp17a1.L.
(GlcN)1 (Man)3 (EtN)2 (P)2 (protein)1 (Ino-P)1 <=> (GalNAc)1 (GlcN)1 (Man)3 (EtN)2 (P)2 (protein)1 (Ino-P)1. UDP-N-acetyl-D-galactosamine + G13046 <=> UDP + G13350 (R13390). Catalysed by post-GPI attachment to proteins factor 4: pgap4.L (100137688).
(GalNAc)1 (GlcN)1 (Man)3 (EtN)2 (P)2 (protein)1 (Ino-P)1 <=> (Gal)1 (GalNAc)1 (GlcN)1 (Man)3 (EtN)2 (P)2 (protein)1 (Ino-P)1. UDP-D-galactose + G13350 <=> UDP + G13351 (R13391, EC 2.4.1.62). Catalysed by ganglioside galactosyltransferase: b3galt4.L.
Polyprenol <=> ditrans,polycis-Polyprenal. Polyprenol + NAD+ <=> ditrans,polycis-Polyprenal + NADH + H+ (R13402, EC 1.1.1.441). Catalysed by polyprenol dehydrogenase [NAD(P)H]: dhrsx.L.
21-Deoxycortisol <=> 11beta-Hydroxyandrost-4-ene-3,17-dione. 21-Deoxycortisol + [Reduced NADPH---hemoprotein reductase] + Oxygen <=> 11beta-Hydroxyandrost-4-ene-3,17-dione + Acetate + [Oxidized NADPH---hemoprotein reductase] + H2O (R13460, EC 1.14.14.32). Catalysed by steroid 17alpha-monooxygenase / 17alpha-hydroxyprogesterone deacetylase: cyp17a1.L.
Acyl-[acyl-carrier protein] + Malonyl-[acyl-carrier protein] <=> 3-Oxoacyl-[acyl-carrier protein] + CO2 + Acyl-carrier protein (R02768, EC 2.3.1.179). Catalysed by 3-oxoacyl-[acyl-carrier-protein] synthase II: oxsm.S.

Other genes on the map
uqcrfs1.S (379942): ubiquinol-cytochrome c reductase, Rieske iron-sulfur polypeptide 1 S homeolog [K00411; EC 7.1.1.8]
uqcrfs1.L (779413): uncharacterized protein LOC779413 [K00411; EC 7.1.1.8]
CYTB (2642080): cytochrome b [K00412]
cyc1.L (380071): cytochrome c-1 L homeolog [K00413]
cyc1.S (734700): uncharacterized protein LOC734700 [K00413]
uqcrc1.L (379401): ubiquinol-cytochrome c reductase core protein 1 L homeolog [K00414]
uqcrc2.S (380093): ubiquinol-cytochrome c reductase core protein 2 S homeolog [K00415]
uqcrc2.L (446522): ubiquinol-cytochrome c reductase core protein 2 L homeolog [K00415]
uqcrh.L (108714288): cytochrome b-c1 complex subunit 6, mitochondrial isoform X1 [K00416]
uqcrh.S (108715581): cytochrome b-c1 complex subunit 6, mitochondrial [K00416]
uqcrb.L (108719357): cytochrome b-c1 complex subunit 7 isoform X1 [K00417]
uqcrb.S (447091): ubiquinol-cytochrome c reductase binding protein S homeolog [K00417]
108713270: cytochrome b-c1 complex subunit 8 [K00418]
uqcrq.S (734986): ubiquinol-cytochrome c reductase complex III subunit VII S homeolog [K00418]
uqcr10.S (100137668): cytochrome b-c1 complex subunit 9 [K00419]
108707062: cytochrome b-c1 complex subunit 9 [K00419]
108706830: cytochrome b-c1 complex subunit 10 [K00420]
uqcr11.L (108712319): cytochrome b-c1 complex subunit 10 [K00420]
scd.L (100037114): acyl-CoA desaturase [K00507; EC 1.14.19.1]
scd.S (447633): stearoyl-CoA desaturase (delta-9-desaturase) S homeolog [K00507; EC 1.14.19.1]
b3gat1.L (108696374): galactosylgalactosylxylosylprotein 3-beta-glucuronosyltransferase 1 isoform X1 [K00735; EC 2.4.1.135]
b3gat1.S (108697547): galactosylgalactosylxylosylprotein 3-beta-glucuronosyltransferase 1 isoform X2 [K00735; EC 2.4.1.135]
b3gat1l.S (108709276): galactosylgalactosylxylosylprotein 3-beta-glucuronosyltransferase 1 [K00735; EC 2.4.1.135]
108713680: galactosylgalactosylxylosylprotein 3-beta-glucuronosyltransferase 1 [K00735; EC 2.4.1.135]
b3gat1l.L (494776): beta-1,3-glucuronyltransferase 1 like L homeolog precursor [K00735; EC 2.4.1.135]
st6gal2.L (108708393): beta-galactoside alpha-2,6-sialyltransferase 2 [K00779; EC 2.4.3.1]
st6gal2.S (108709694): beta-galactoside alpha-2,6-sialyltransferase 2 [K00779; EC 2.4.3.1]
108696872: potassium-transporting ATPase alpha chain 1 [K01542; EC 7.2.2.19]
atp4a.S (733327): uncharacterized protein LOC733327 [K01542; EC 7.2.2.19]
atp4b.S (379459): ATPase H+/K+ transporting subunit beta S homeolog [K01543; EC 7.2.2.19]
atp4b.L (447127): ATPase H+/K+ transporting subunit beta L homeolog [K01543; EC 7.2.2.19]
atp12al.L (108716413): potassium-transporting ATPase alpha chain 2 [K01544; EC 7.2.2.19]
atp12a.L (379283): hydrogen/potassium-exchanging ATPase 12A b [K01544; EC 7.2.2.19]
atp12a.S (380512): hydrogen/potassium-exchanging ATPase 12A [K01544; EC 7.2.2.19]
glce.S (108712794): D-glucuronyl C5-epimerase isoform X1 [K01793; EC 5.1.3.17]
glce.L (432242): glucuronic acid epimerase L homeolog [K01793; EC 5.1.3.17]
ATP8 (2642082): ATP synthase F0 subunit 8 [K02125]
ATP6 (2642083): ATP synthase F0 subunit 6 [K02126]
atp5pb.S (379397): ATP synthase peripheral stalk-membrane subunit b S homeolog [K02127]
atp5pb.L (494703): uncharacterized protein LOC494703 [K02127]
atp5mc3.L (108701385): ATP synthase F(0) complex subunit C3, mitochondrial [K02128]
108716784: ATP synthase F(0) complex subunit C3, mitochondrial-like [K02128]
atp5mc3.S (379775): ATP synthase membrane subunit c locus 3 S homeolog [K02128]
atp5mc2.S (444357): ATP synthase membrane subunit c locus 1 S homeolog [K02128]
atp5mc2.L (495263): ATP synthase membrane subunit c locus 1 L homeolog [K02128]
atp5mf.L (108701504): ATP synthase subunit f, mitochondrial [K02130]
atp5mf.S (447188): ATP synthase membrane subunit f S homeolog [K02130]
atp5pf.L (379616): ATP synthase peripheral stalk subunit F6 L homeolog [K02131]
atp5pf.S (447261): ATP synthase peripheral stalk subunit F6 S homeolog [K02131]
atp5f1a.S (380139): ATP synthase F1 subunit alpha S homeolog [K02132]
atp5f1a.L (397732): ATP synthase subunit alpha, mitochondrial [K02132]
atp5f1b.L (108708577): ATP synthase subunit beta, mitochondrial [K02133; EC 7.1.2.2]
atp5f1b.S (379818): mitochondrial ATP synthase beta subunit [K02133; EC 7.1.2.2]
atp5f1d.S (108706842): ATP synthase subunit delta, mitochondrial [K02134]
atp5f1d.L (447106): ATP synthase F1 subunit delta L homeolog [K02134]
atp5f1e.L (108700938): ATP synthase subunit epsilon, mitochondrial [K02135]
121397014: ATP synthase subunit epsilon, mitochondrial-like [K02135]
398702: H+ transporting F1 ATP synthase epsilon subunit [K02135]
atp5f1c.L (380173): ATP synthase F1 subunit gamma L homeolog [K02136]
atp5f1c.S (414720): uncharacterized protein LOC414720 [K02136]
atp5po.L (414601): ATP synthase subunit O, mitochondrial [K02137]
atp5po.S (446923): ATP synthase subunit O, mitochondrial [K02137]
atp5pd.S (414718): uncharacterized protein LOC414718 [K02138]
atp5pd.L (432055): ATP synthase peripheral stalk subunit d L homeolog [K02138]
108697599: ATP synthase subunit g, mitochondrial-like [K02140]
121396457: ATP synthase subunit g, mitochondrial-like [K02140]
121396458: ATP synthase subunit g, mitochondrial-like [K02140]
121396460: ATP synthase subunit g, mitochondrial-like [K02140]
atp5mg.L (447080): ATP synthase membrane subunit g L homeolog [K02140]
atp6v1h.S (108695292): V-type proton ATPase subunit H [K02144]
atp6v1h.L (734359): ATPase, H+ transporting, lysosomal 50/57kDa, V1 subunit H L homeolog [K02144]
atp6v1a.S (108709283): V-type proton ATPase catalytic subunit A [K02145; EC 7.1.2.2]
atp6v1al.L (379796): ATPase, H+ transporting, lysosomal 70kDa, V1 subunit A like L homeolog [K02145; EC 7.1.2.2]
atp6v1a.L (734627): ATPase H+ transporting V1 subunit A L homeolog [K02145; EC 7.1.2.2]
atp6v0d1.L (379892): ATPase, H+ transporting, lysosomal 38kDa, V0 subunit d1 L homeolog [K02146]
atp6v0d2.L (447489): ATPase, H+ transporting, lysosomal 38kDa, V0 subunit d2 L homeolog [K02146]
atp6v1b2.L (108711609): V-type proton ATPase subunit B, brain isoform [K02147]
atp6v1b2.S (380305): ATPase, H+ transporting, lysosomal 56/58kDa, V1 subunit B2 S homeolog [K02147]
atp6v1b1.L (779272): ATPase H+ transporting V1 subunit B1 L homeolog [K02147]
atp6v1c1.S (108695410): V-type proton ATPase subunit C 1 [K02148]
atp6v1c2.L (108717181): V-type proton ATPase subunit C 2 [K02148]
atp6v1c2.S (108718244): V-type proton ATPase subunit C 2 [K02148]
atp6v1c1.L (495092): V-type proton ATPase subunit C 1 [K02148]
atp6v1d.S (443873): MGC79146 protein [K02149]
atp6v1d.L (446845): ATPase, H+ transporting, lysosomal 34kDa, V1 subunit D L homeolog [K02149]
atp6v1e1.S (108712570): V-type proton ATPase subunit E 1 [K02150]
atp6v1e1.L (379457): ATPase, H+ transporting, lysosomal 31kDa, V1 subunit E1 L homeolog [K02150]
108696943: V-type proton ATPase subunit F-like [K02151]
atp6v1f.L (398852): V-type proton ATPase subunit F [K02151]
atp6v1f.S (403358): uncharacterized protein LOC403358 [K02151]
atp6v1g2.L (108698562): V-type proton ATPase subunit G 2 [K02152]
atp6v1g2.S (108700230): V-type proton ATPase subunit G 2 [K02152]
atp6v1g1.L (108704468): V-type proton ATPase subunit G 1 [K02152]
108707065: V-type proton ATPase subunit G 1 [K02152]
atp6v1g3.S (108715700): V-type proton ATPase subunit G 3-like [K02152]
atp6v1g1.S (380128): ATPase, H+ transporting, lysosomal 13kDa, V1 subunit G1 S homeolog [K02152]
atp6v1g3.L (495264): V-type proton ATPase subunit G 3 [K02152]
atp6v0e1.S (414723): V-type proton ATPase subunit e 1 [K02153]
atp6v0e1.L (446821): ATPase, H+ transporting, lysosomal 9kDa, V0 subunit e1 L homeolog [K02153]
atp6v0e2.S (735078): ATPase, H+ transporting V0 subunit e2 S homeolog [K02153]
tcirg1.L (108696325): V-type proton ATPase 116 kDa subunit a3 [K02154]
atp6v0a1.S (108702456): V-type proton ATPase 116 kDa subunit a1 isoform X1 [K02154]
atp6v0a2.L (108716527): V-type proton ATPase 116 kDa subunit a2 [K02154]
atp6v0a1.L (379986): V-type proton ATPase 116 kDa subunit a1 isoform X1 [K02154]
atp6v0a4.L (398897): ATPase H+ transporting V0 subunit a4 L homeolog [K02154]
atp6v0c.S (108703175): V-type proton ATPase 16 kDa proteolipid subunit [K02155]
atp6v0c.L (398647): ATPase, H+ transporting, lysosomal 16kDa, V0 subunit c L homeolog [K02155]
COX1 (2642088): cytochrome c oxidase subunit I [K02256; EC 7.1.1.9]
cox11.L (108719441): cytochrome c oxidase assembly protein COX11, mitochondrial [K02258]
cox17.S (447142): COX17 homolog, cytochrome c oxidase assembly protein b [K02260]
cox17.L (495379): COX17 cytochrome c oxidase assembly protein a [K02260]
COX2 (2642081): cytochrome c oxidase subunit II [K02261]
COX3 (2642084): cytochrome c oxidase subunit III [K02262]
LOC100127750.L (108719104): cytochrome c oxidase subunit 4 isoform 1, mitochondrial [K02263]
108720086: cytochrome c oxidase subunit 4 isoform 1, mitochondrial [K02263]
cox4i2.L (379593): uncharacterized protein LOC379593 [K02263]
cox4i1.S (444420): cytochrome c oxidase subunit IV isoform 1 S homeolog [K02263]
cox4i2.S (444815): cytochrome c oxidase subunit 4I2 S homeolog [K02263]
cox4i1.L (447073): MGC85216 protein [K02263]
cox5a.L (108711316): cytochrome c oxidase subunit 5A, mitochondrial [K02264]
cox5a.S (443818): cytochrome c oxidase subunit Va S homeolog [K02264]
cox5b.L (108711567): cytochrome c oxidase subunit 5B, mitochondrial [K02265]
cox5b.S (108712750): cytochrome c oxidase subunit 5B, mitochondrial [K02265]
cox5b.2.L (432126): cytochrome c oxidase subunit Vb, gene 2 L homeolog [K02265]
cox6a2.L (100037102): cytochrome c oxidase subunit VIa polypeptide 2 L homeolog [K02266]
cox6a1.S (447173): cytochrome c oxidase subunit 6A1 S homeolog [K02266]
cox6a1.L (734682): cytochrome c oxidase subunit 6A1 L homeolog [K02266]
cox6b1.S (100037163): cytochrome c oxidase subunit VIb polypeptide 1 (ubiquitous) S homeolog [K02267]
cox6b1.L (414717): cytochrome c oxidase subunit VIb polypeptide 1 (ubiquitous) L homeolog [K02267]
108719345: uncharacterized protein LOC108719345 [K02268]
cox6c.S (414706): cytochrome c oxidase subunit VIc [K02268]
cox7a2.L (100036781): cytochrome c oxidase subunit 7A2 L homeolog [K02270]
cox7a1.L (108698667): cytochrome c oxidase subunit 7A1, mitochondrial [K02270]
XB5730115.L (108699281): cytochrome c oxidase subunit 7A-related protein, mitochondrial [K02270]
108700492: cytochrome c oxidase subunit 7A1, mitochondrial [K02270]
108716430: cytochrome c oxidase subunit 7A-related protein, mitochondrial [K02270]
cox7a2.S (447180): cytochrome c oxidase subunit 7A2 S homeolog [K02270]
cox7a2l.L (734983): cytochrome c oxidase subunit VIIa polypeptide 2 like L homeolog [K02270]
cox7b.S (108700072): cytochrome c oxidase subunit 7B, mitochondrial [K02271]
cox7b.L (447278): cytochrome c oxidase subunit VIIb L homeolog [K02271]
cox7c.L (447187): cytochrome c oxidase subunit VIIc L homeolog [K02272]
cox7c.S (735150): cytochrome c oxidase subunit VIIc S homeolog [K02272]
gnpda1.L (108710925): glucosamine-6-phosphate isomerase 1 [K02564; EC 3.5.99.6]
gnpda2.L (398874): glucosamine-6-phosphate isomerase 2 [K02564; EC 3.5.99.6]
gnpda1.S (398943): glucosamine-6-phosphate deaminase 1 S homeolog [K02564; EC 3.5.99.6]
ndst1.L (108710821): bifunctional heparan sulfate N-deacetylase/N-sulfotransferase 1 [K02576; EC 3.5.1.-, 2.8.2.8]
ndst1.S (443855): bifunctional heparan sulfate N-deacetylase/N-sulfotransferase 1 [K02576; EC 3.5.1.-, 2.8.2.8]
ndst2.L (108696256): bifunctional heparan sulfate N-deacetylase/N-sulfotransferase 2 [K02577; EC 3.5.1.-, 2.8.2.8]
ndst2.S (108697506): bifunctional heparan sulfate N-deacetylase/N-sulfotransferase 2 [K02577; EC 3.5.1.-, 2.8.2.8]
108697947: LOW QUALITY PROTEIN: bifunctional heparan sulfate N-deacetylase/N-sulfotransferase 2-like [K02577; EC 3.5.1.-, 2.8.2.8]
ndst3.S (108706715): bifunctional heparan sulfate N-deacetylase/N-sulfotransferase 3-like [K02578; EC 3.5.1.-, 2.8.2.8]
ndst3.L (108710474): bifunctional heparan sulfate N-deacetylase/N-sulfotransferase 3 isoform X1 [K02578; EC 3.5.1.-, 2.8.2.8]
ndst4.S (108706714): bifunctional heparan sulfate N-deacetylase/N-sulfotransferase 4 [K02579; EC 3.5.1.-, 2.8.2.8]
ndst4.L (108710452): bifunctional heparan sulfate N-deacetylase/N-sulfotransferase 4 isoform X1 [K02579; EC 3.5.1.-, 2.8.2.8]
slc33a1.S (108718119): acetyl-coenzyme A transporter 1 [K03372; EC 2.3.1.-]
slc33a1.L (414595): solute carrier family 33 (acetyl-CoA transporter), member 1 L homeolog [K03372; EC 2.3.1.-]
atp6v0b.S (108715574): V-type proton ATPase 21 kDa proteolipid subunit [K03661]
atp6v0b.L (447565): ATPase, H+ transporting, lysosomal 21kDa, V0 subunit b L homeolog [K03661]
atp6ap1.L (100337617): ATPase, H+ transporting, lysosomal accessory protein 1, gene 1 L homeolog precursor [K03662]
atp6ap1.2.L (108698079): V-type proton ATPase subunit S1 [K03662]
atp6ap1.2.S (398013): ATPase, H+ transporting, lysosomal accessory protein 1, gene 2 S homeolog precursor [K03662]
atp6ap1.S (495089): ATPase, H+ transporting, lysosomal accessory protein 1, gene 1 S homeolog [K03662]
st3gal6.S (108709199): type 2 lactosamine alpha-2,3-sialyltransferase isoform X1 [K03792; EC 2.4.3.6]
st3gal6.L (398745): ST3 beta-galactoside alpha-2,3-sialyltransferase 6 L homeolog [K03792; EC 2.4.3.6]
ndufs4.L (108718389): NADH dehydrogenase [ubiquinone] iron-sulfur protein 4, mitochondrial [K03937]
ndufs4.S (447172): NADH:ubiquinone oxidoreductase subunit S4 S homeolog [K03937]
ndufs5.L (379572): NADH:ubiquinone oxidoreductase subunit S5 L homeolog [K03938]
ndufs6.L (108719034): NADH dehydrogenase [ubiquinone] iron-sulfur protein 6, mitochondrial isoform X1 [K03939]
ndufs6.S (444057): NADH:ubiquinone oxidoreductase subunit S6 S homeolog [K03939]
ndufv3.L (108707775): fibrous sheath CABYR-binding protein [K03944]
108709309: fibrous sheath CABYR-binding protein [K03944]
ndufa1.L (108698442): NADH dehydrogenase [ubiquinone] 1 alpha subcomplex subunit 1 [K03945]
ndufa1.S (108700140): NADH dehydrogenase [ubiquinone] 1 alpha subcomplex subunit 1 [K03945]
ndufa2.L (108710857): NADH dehydrogenase [ubiquinone] 1 alpha subcomplex subunit 2 [K03946]
ndufa3.S (108697744): NADH dehydrogenase [ubiquinone] 1 alpha subcomplex subunit 3 [K03947]
ndufa3.L (447168): NADH:ubiquinone oxidoreductase subunit A3 L homeolog [K03947]
coxfa4.L (443927): NADH dehydrogenase (ubiquinone) 1 alpha subcomplex, 4 b [K03948]
coxfa4.S (494634): NADH dehydrogenase (ubiquinone) 1 alpha subcomplex, 4 a [K03948]
ndufa5.L (108711148): NADH dehydrogenase [ubiquinone] 1 alpha subcomplex subunit 5 isoform X1 [K03949]
ndufa5.S (108713097): NADH dehydrogenase [ubiquinone] 1 alpha subcomplex subunit 5 [K03949]
ndufa6.L (108714475): NADH dehydrogenase [ubiquinone] 1 alpha subcomplex subunit 6 [K03950]
ndufa6.S (496350): NADH:ubiquinone oxidoreductase subunit A6 S homeolog [K03950]
ndufa7.S (108706854): NADH dehydrogenase [ubiquinone] 1 alpha subcomplex subunit 7 [K03951]
ndufa7.L (108712648): NADH dehydrogenase [ubiquinone] 1 alpha subcomplex subunit 7 [K03951]
ndufa8.S (108700031): NADH dehydrogenase [ubiquinone] 1 alpha subcomplex subunit 8 isoform X1 [K03952]
ndufa8.L (734863): NADH:ubiquinone oxidoreductase subunit A8 L homeolog [K03952]
ndufa9.L (398665): NADH:ubiquinone oxidoreductase subunit A9 L homeolog [K03953]
ndufa10.S (414598): NADH:ubiquinone oxidoreductase subunit A10 S homeolog [K03954]
ndufa10.L (495159): NADH:ubiquinone oxidoreductase subunit A10 L homeolog [K03954]
ndufab1.S (108703197): acyl carrier protein, mitochondrial [K03955]
ndufab1.L (734867): acyl carrier protein, mitochondrial [K03955]
ndufa11.S (108706860): NADH dehydrogenase [ubiquinone] 1 alpha subcomplex subunit 11 [K03956]
ndufa11.L (108712734): NADH dehydrogenase [ubiquinone] 1 alpha subcomplex subunit 11 [K03956]
ndufb1.L (108698721): NADH dehydrogenase [ubiquinone] 1 beta subcomplex subunit 1 [K03957]
ndufb1.S (108699822): NADH dehydrogenase [ubiquinone] 1 beta subcomplex subunit 1 [K03957]
ndufb2.S (379950): NADH:ubiquinone oxidoreductase subunit B2 S homeolog [K03958]
ndufb3.L (108701436): NADH dehydrogenase [ubiquinone] 1 beta subcomplex subunit 3 [K03959]
ndufb3.S (443962): NADH dehydrogenase (ubiquinone) 1 beta subcomplex, 3 [K03959]
ndufb4.S (100049125): uncharacterized protein LOC100049125 [K03960]
ndufb4.L (735170): uncharacterized protein LOC735170 [K03960]
ndufb5.L (379900): NADH dehydrogenase (ubiquinone) 1 beta subcomplex, 5 [K03961]
ndufb6.S (108706922): NADH dehydrogenase [ubiquinone] 1 beta subcomplex subunit 6 [K03962]
ndufb6.L (108713629): NADH dehydrogenase [ubiquinone] 1 beta subcomplex subunit 6 [K03962]
ndufb7.L (444123): NADH:ubiquinone oxidoreductase subunit B7 L homeolog [K03963]
ndufb7.S (495975): uncharacterized protein LOC495975 [K03963]
ndufb8.L (100036987): uncharacterized protein LOC100036987 [K03964]
ndufb8.S (100049132): NADH dehydrogenase [ubiquinone] 1 beta subcomplex subunit 8, mitochondrial [K03964]
ndufb9.L (100037109): NADH dehydrogenase [ubiquinone] 1 beta subcomplex subunit 9 [K03965]
ndufb9.S (108695439): NADH dehydrogenase [ubiquinone] 1 beta subcomplex subunit 9 [K03965]
ndufb10.L (108718674): NADH dehydrogenase [ubiquinone] 1 beta subcomplex subunit 10 [K03966]
ndufb10.S (444276): NADH:ubiquinone oxidoreductase subunit B10 S homeolog [K03966]
ndufc2.S (100049100): NADH:ubiquinone oxidoreductase subunit C2 S homeolog [K03968]
108695356: GPI-anchor transamidase subunit GAA1 [K05289]
gpaa1.L (398912): GPI-anchor transamidase subunit GAA1 [K05289]
pigk.S (495482): GPI-anchor transamidase subunit K [K05290]
pigs.L (447254): GPI-anchor transamidase subunit S [K05291]
pigt.L (494735): GPI-anchor transamidase subunit T [K05292]
cycs.L (108718882): cytochrome c, testis-specific [K08738]
cyct.L (414705): cytochrome c, somatic B [K08738]
cyct.S (443888): cytochrome c, somatic A [K08738]
cycs.S (444530): cytochrome c, testis-specific [K08738]
b4galnt3.L (108704576): beta-1,4-N-acetylgalactosaminyltransferase 3 [K09656; EC 2.4.1.244]
b4galnt3.S (108712580): beta-1,4-N-acetylgalactosaminyltransferase 3 [K09656; EC 2.4.1.244]
b4galnt4.L (108713824): N-acetyl-beta-glucosaminyl-glycoprotein 4-beta-N-acetylgalactosaminyltransferase 1 [K09657; EC 2.4.1.244]
b4galnt4.S (108715202): N-acetyl-beta-glucosaminyl-glycoprotein 4-beta-N-acetylgalactosaminyltransferase 1 [K09657; EC 2.4.1.244]
chst8.S (108704091): carbohydrate sulfotransferase 8 isoform X1 [K09672; EC 2.8.2.-]
chst8.L (108714112): carbohydrate sulfotransferase 8 [K09672; EC 2.8.2.-]
chst9l.3.L (108699202): carbohydrate sulfotransferase 9 isoform X1 [K09673; EC 2.8.2.-]
chst9l.3.S (108700626): carbohydrate sulfotransferase 9 [K09673; EC 2.8.2.-]
chst9l.S (108700627): carbohydrate sulfotransferase 9 [K09673; EC 2.8.2.-]
chst10.L (444281): carbohydrate sulfotransferase 10 precursor [K09674; EC 2.8.2.-]
b3gat2.L (108716933): galactosylgalactosylxylosylprotein 3-beta-glucuronosyltransferase 2 isoform X2 [K10157; EC 2.4.1.135]
b3gat2.S (733177): beta-1,3-glucuronyltransferase 2 S homeolog [K10157; EC 2.4.1.135]
fads1.L (108713836): acyl-CoA (8-3)-desaturase [K10224; EC 1.14.19.44]
fads1.S (108715199): acyl-CoA (8-3)-desaturase [K10224; EC 1.14.19.44]
108700297: NADH dehydrogenase [ubiquinone] 1 beta subcomplex subunit 11, mitochondrial [K11351]
ndufa12.S (108713170): NADH dehydrogenase [ubiquinone] 1 alpha subcomplex subunit 12 [K11352]
ndufa13.L (447186): NADH:ubiquinone oxidoreductase subunit A13 L homeolog [K11353]
pdhx.S (108715255): dihydrolipoamide dehydrogenase-binding protein of pyruvate dehydrogenase complex [K13997]
pdhx.L (447247): dihydrolipoamide dehydrogenase-binding protein of pyruvate dehydrogenase complex [K13997]
pfkfb1.L (108704801): 6-phosphofructo-2-kinase/fructose-2, 6-bisphosphatase isoform X1 [K19028; EC 2.7.1.105, 3.1.3.46]
pfkfb1.S (495408): 6-phosphofructo-2-kinase/fructose-2, 6-biphosphatase 1 S homeolog [K19028; EC 2.7.1.105, 3.1.3.46]
pfkfb2.L (108708161): 6-phosphofructo-2-kinase/fructose-2, 6-bisphosphatase 2 isoform X2 [K19029; EC 2.7.1.105, 3.1.3.46]
pfkfb4.L (108714568): 6-phosphofructo-2-kinase/fructose-2, 6-bisphosphatase 4 isoform X1 [K19030; EC 2.7.1.105, 3.1.3.46]
pfkfb4.S (432000): 6-phosphofructo-2-kinase/fructose-2, 6-biphosphatase 4 S homeolog [K19030; EC 2.7.1.105, 3.1.3.46]

Modules complete in this genome
Steroid hormone biosynthesis, cholesterol => pregnenolone => progesterone (M00107)
C21-Steroid hormone biosynthesis, progesterone => cortisol/cortisone (M00109)
C19/C18-Steroid hormone biosynthesis, pregnenolone => androstenedione => estrone (M00110)
Serine biosynthesis, glycerate-3P => serine (M00020)
GABA (gamma-Aminobutyrate) shunt (M00027)
Thyroid hormone biosynthesis, tyrosine => triiodothyronine/thyroxine (M00043)
C10-C20 isoprenoid biosynthesis, non-plant eukaryotes (M00367)
Urea cycle (M00029)
Methionine degradation (M00035)
Ubiquinone biosynthesis, eukaryotes, 4-hydroxybenzoate + polyprenyl-PP => ubiquinone (M00128)
Ascorbate biosynthesis, animals, glucose-1P => ascorbate (M00129)
Pyrimidine degradation, uracil => beta-alanine, thymine => 3-aminoisobutanoate (M00046)
De novo purine biosynthesis, PRPP + glutamine => IMP (M00048)
Adenine ribonucleotide biosynthesis, IMP => ADP,ATP (M00049)
Guanine ribonucleotide biosynthesis, IMP => GDP,GTP (M00050)
Pyrimidine ribonucleotide biosynthesis, UMP => UDP/UTP,CDP/CTP (M00052)
Inositol phosphate metabolism, PI=> PIP2 => Ins(1,4,5)P3 => Ins(1,3,4,5)P4 (M00130)
Inositol phosphate metabolism, Ins(1,3,4,5)P4 => Ins(1,3,4)P3 => myo-inositol (M00131)
Inositol phosphate metabolism, Ins(1,3,4)P3 => phytate (M00132)
Polyamine biosynthesis, arginine => ornithine => putrescine (M00134)
Lysine degradation, lysine => saccharopine => acetoacetyl-CoA (M00032)
Deoxyribonucleotide biosynthesis, ADP/GDP/CDP/UDP => dATP/dGTP/dCTP/dUTP (M00053)
Methionine salvage pathway (M00034)
Leucine degradation, leucine => acetoacetate + acetyl-CoA (M00036)
beta-Oxidation, acyl-CoA synthesis (M00086)
GABA biosynthesis, eukaryotes, putrescine => GABA (M00135)
GPI-anchor biosynthesis, core oligosaccharide (M00065)
Lactosylceramide biosynthesis (M00066)
C1-unit interconversion, eukaryotes (M00141)
NADH:ubiquinone oxidoreductase, mitochondria (M00142)
N-glycan precursor biosynthesis (M00055)
O-glycan biosynthesis, mucin type core (M00056)
Glycosaminoglycan biosynthesis, linkage tetrasaccharide (M00057)
Glycosaminoglycan biosynthesis, chondroitin sulfate backbone (M00058)
Glycosaminoglycan biosynthesis, heparan sulfate backbone (M00059)
Cysteine biosynthesis, homocysteine + serine => cysteine (M00338)
Melatonin biosynthesis, animals, tryptophan => serotonin => melatonin (M00037)
Tryptophan metabolism, tryptophan => kynurenine => 2-aminomuconate (M00038)
Catecholamine biosynthesis, tyrosine => dopamine => noradrenaline => adrenaline (M00042)
Tyrosine degradation, tyrosine => homogentisate (M00044)
Histidine degradation, histidine => N-formiminoglutamate => glutamate (M00045)
Creatine pathway (M00047)
NADH dehydrogenase (ubiquinone) Fe-S protein/flavoprotein complex, mitochondria (M00143)
NADH dehydrogenase (ubiquinone) 1 alpha subcomplex (M00146)
Succinate dehydrogenase (ubiquinone) (M00148)
Citrate cycle, first carbon oxidation, oxaloacetate => 2-oxoglutarate (M00010)
Citrate cycle, second carbon oxidation, 2-oxoglutarate => oxaloacetate (M00011)
Glycolysis, core module involving three-carbon compounds (M00002)
Gluconeogenesis, oxaloacetate => fructose-6P (M00003)
Pentose phosphate pathway (Pentose phosphate cycle) (M00004)
PRPP biosynthesis, ribose-5P => PRPP (M00005)
Pentose phosphate pathway, oxidative phase, glucose-6P => ribulose-5P (M00006)
Glycolysis (Embden-Meyerhof pathway), glucose => pyruvate (M00001)
Glutathione biosynthesis, glutamate => glutathione (M00118)
Fatty acid elongation in endoplasmic reticulum (M00415)
Pentose phosphate pathway, non-oxidative phase, fructose-6P => ribose-5P (M00007)
Citrate cycle (TCA cycle, Krebs cycle) (M00009)
Cholecalciferol biosynthesis (M00103)
Glucuronate pathway (uronate pathway) (M00014)
Proline biosynthesis, glutamate => proline (M00015)
Coenzyme A biosynthesis, pantothenate => CoA (M00120)
C5 isoprenoid biosynthesis, mevalonate pathway (M00095)
Acylglycerol degradation (M00098)
Sphingosine biosynthesis (M00099)
Sphingosine degradation (M00100)
Cholesterol biosynthesis, FPP => cholesterol (M00101)
Propanoyl-CoA metabolism, propanoyl-CoA => succinyl-CoA (M00741)
Purine degradation, xanthine => urea (M00546)
Cytochrome bc1 complex respiratory unit (M00151)
Cytochrome bc1 complex (M00152)
Cytochrome c oxidase (M00154)
UDP-Glc biosynthesis, Glc => UDP-Glc (M00549)
Betaine biosynthesis, choline => betaine (M00555)
Glycine cleavage system (M00621)
Galactose degradation, Leloir pathway, galactose => alpha-D-glucose-1P (M00632)
UDP-Gal biosynthesis, Gal => UDP-Gal (M00554)
Sulfoglycolipids biosynthesis, ceramide/1-alkyl-2-acylglycerol => sulfatide/seminolipid (M00067)
Glycosphingolipid biosynthesis, ganglio series, LacCer => GT3 (M00069)
Glycosphingolipid biosynthesis, lacto-series, LacCer => Lc4Cer (M00070)
Glycosphingolipid biosynthesis, neolacto-series, LacCer => nLc4Cer (M00071)
N-glycosylation by oligosaccharyltransferase (M00072)
N-glycan precursor trimming (M00073)
N-glycan biosynthesis, complex type (M00075)
Dermatan sulfate degradation (M00076)
Chondroitin sulfate degradation (M00077)
V-type ATPase, eukaryotes (M00160)
Heparan sulfate degradation (M00078)
Keratan sulfate degradation (M00079)
Fatty acid biosynthesis, initiation (M00082)
Fatty acid biosynthesis, elongation (M00083)
Pyruvate oxidation, pyruvate => acetyl-CoA (M00307)
Fatty acid elongation in mitochondria (M00085)
beta-Oxidation (M00087)
Triacylglycerol biosynthesis (M00089)
Phosphatidylcholine (PC) biosynthesis, choline => PC (M00090)
Phosphatidylcholine (PC) biosynthesis, PE => PC (M00091)
Phosphatidylethanolamine (PE) biosynthesis, ethanolamine => PE (M00092)
Ceramide biosynthesis (M00094)
beta-Oxidation, peroxisome, VLCFA (M00861)
Fatty acid biosynthesis in mitochondria, animals (M00873)
Heme biosynthesis, animals and fungi, glycine => heme (M00868)
Tetrahydrobiopterin biosynthesis, GTP => BH4 (M00842)
Arginine biosynthesis, ornithine => arginine (M00844)
Glycogen degradation, glycogen => glucose-6P (M00855)
Glycogen biosynthesis, glucose-1P => glycogen/starch (M00854)
Lipoic acid biosynthesis, eukaryotes, octanoyl-ACP => dihydrolipoyl-H (M00882)
Lipoic acid biosynthesis, animals and bacteria, octanoyl-ACP => dihydrolipoyl-H => dihydrolipoyl-E2 (M00883)
Molybdenum cofactor biosynthesis, GTP => molybdenum cofactor (M00880)
UDP-GlcNAc biosynthesis, eukaryotes, Fru-6P => UDP-GlcNAc (M00892)
O-glycan biosynthesis, mannose type (core M3) (M00872)
beta-Oxidation, peroxisome, tri/dihydroxycholestanoyl-CoA => choloyl/chenodeoxycholoyl-CoA (M00862)
Pyrimidine deoxyribonucleotide biosynthesis, UDP => dTTP (M00938)
Proline degradation, proline => glutamate (M00970)
Proline metabolism (M00972)
Guanine ribonucleotide degradation, GMP => Urate (M00959)
CMP-Neu5Ac/Neu5Gc biosynthesis, animals, UDP-GlcNAc => CMP-Neu5Ac => CMP-Neu5Gc (M00955)
Betaine metabolism, animals, betaine => glycine (M00974)
Adenine ribonucleotide degradation, AMP => Urate (M00958)
NAD biosynthesis, tryptophan => quinolinate => NAD (M00912)
GDP-L-Fuc biosynthesis, GDP-Man => GDP-L-Fuc (M01016)
C19-Steroid hormone biosynthesis (androgen backdoor pathway), pregnenolone => androsterone => dihydrotestosterone (M00977)
GPI-anchor remodeling (M00983)
UDP-GlcNAc biosynthesis, GlcNAc => UDP-GlcNAc (M01003)
GDP-Man biosynthesis, Man => GDP-Man (M01015)
GDP-L-Fuc biosynthesis, L-Fuc => GDP-L-Fuc (M01001)
GDP-Man biosynthesis, Fru-6P => GDP-Man (M01000)
C19-Steroid hormone biosynthesis, pregnenolone => testosterone => dihydrotestosterone (M00976)
